bsubtilis (hollowjellyfish0405/GEM-Analysis-gapseq-AlphaGEM-Zebrafish): palmitoleate biosynthesis II (plants and bacteria)
Organism: an organism or community that the file does not name
6 reactions and 1 gene.

reaction | equation | compartment | EC | gene rule | PMID
rxn06556_c0: Dodecanoyl-[acyl-carrier-protein] hydrolase | H2O + Dodecanoyl-ACP -> H+ + ACP + ddca | cytosol | 3.1.2.21 | sp_O32220_O32220 | -
rxn08433_c0: fatty-acyl-ACP hydrolase | H2O + Decanoyl-ACP -> H+ + ACP + Decanoate | cytosol | 3.1.2.14 | - | -
rxn08434_c0: fatty-acyl-ACP hydrolase | H2O + Myristoyl-ACP -> H+ + ACP + Myristic acid | cytosol | 3.1.2.14 | - | -
rxn08438_c0: fatty-acyl-ACP hydrolase | H2O + Octanoyl-ACP -> H+ + ACP + octanoate | cytosol | 3.1.2.14 | - | -
rxn09456_c0: fatty-acyl-ACP hydrolase | H2O + Octadecanoyl-ACP -> H+ + ACP + ocdca | cytosol | 3.1.2.14 | - | -
rxn34724_c0: RXN-9548 | H2O + Stearoyl-[acyl-carrier protein] -> H+ + ACP + ocdca | cytosol | 3.1.2.14 | - | -